One subsystem of AGORA2 Pseudomonas stutzeri ATCC 14405 CCUG 16156, a genome-scale metabolic model of Pseudomonas stutzeri ATCC 14405 CCUG 16156, version 2.01: 24 reactions and 21 genes.
Reactions are grouped by the subsystem they have in other AGORA2 strains.

1. 4-amino-4-deoxychorismate synthase, EC 2.6.1.85
   chorismate + L-glutamine -> 4-amino-4-deoxychorismate + L-glutamate  (cytoplasm)
   Genes: 32042.3.3212_22.peg or 32042.3.3873_21.peg
   MetaNetX MNXR30623

2. 4-aminobenzoate synthase, EC 4.1.3.38
   4-amino-4-deoxychorismate -> 4-Aminobenzoate + H+ + Pyruvate  (cytoplasm)
   Genes: 32042.3.2551.peg
   MetaNetX MNXR467

3. dihydropteroate synthase, EC 2.5.1.15
   2-Amino-4-hydroxy-6-hydroxymethyl-7,8-dihydropteridine + 4-Aminobenzoate -> Dihydropteroate + H2O  (cytoplasm)
   Genes: PSTZOBELL_RS03550
   MetaNetX MNXR1587

4. dihydrofolate synthase, EC 6.3.2.12
   ATP + Dihydropteroate + L-glutamate -> ADP + 7,8-Dihydrofolate + H+ + phosphate  (cytoplasm)
   Genes: 32042.3.3720_11_19.peg
   MetaNetX MNXR32670

5. dihydrofolate reductase, EC 1.5.1.3
   7,8-Dihydrofolate + NADP+ <-> Folate + NADPH  (cytoplasm)
   Genes: PSTZOBELL_RS20610 or PSTZOBELL_RS09620
   MetaNetX MNXR2269

6. Dihydrofolate Reductase, EC 1.5.1.3
   7,8-Dihydrofolate + H+ + NADPH <-> NADP+ + 5,6,7,8-Tetrahydrofolate  (cytoplasm)
   Genes: 32042.3.1927_12.peg
   Rhea 15012; KEGG R00939; MetaNetX MNXR97401

7. TetrahydrofolateL-glutamate gamma-ligase (ADP-forming), EC 6.3.2.17
   ATP + L-glutamate + 5,6,7,8-Tetrahydrofolate -> ADP + H+ + phosphate + Tetrahydrofolyl-[Glu](2)  (cytoplasm)
   Genes: 32042.3.3720_11_19.peg
   MetaNetX MNXR82872

8. dihydropteroate synthase, EC 2.5.1.15
   2-Amino-4-hydroxy-6-hydroxymethyl-7,8-dihydropteridine diphosphate + 4-Aminobenzoate -> Dihydropteroate + Diphosphate  (cytoplasm)
   Genes: 32042.3.702.peg
   MetaNetX MNXR69004

9. Folylpolyglutamate Synthetase (10Fthf), EC 6.3.2.17
   10-Formyltetrahydrofolate + ATP + 4 L-glutamate -> 10-formyltetrahydrofolate-[Glu](5) + ADP + 3 H2O + H+ + phosphate  (cytoplasm)
   Genes: PSTZOBELL_RS18530 and PSTZOBELL_RS18530
   MetaNetX MNXR81305

10. Meso-diaminopimelate D-dehydrogenase, EC 1.4.1.16
   meso-2,6-Diaminoheptanedioate + H2O + NADP+ <-> H+ + L-2-Amino-6-oxopimelate + NADPH + Ammonium  (cytoplasm)
   Genes: 32042.3.2384.peg
   MetaNetX MNXR93769

11. Dihydroneopterin triphosphate pyrophosphatase, EC 3.6.1.-
   7,8-dihydroneopterin 3-triphosphate(4-) + H2O -> Dihydroneopterin monophosphate + H+ + Diphosphate  (cytoplasm)
   MetaNetX MNXR1717

12. Dihydroneopterin monophosphate dephosphorylase, EC 3.6.1.-
   Dihydroneopterin monophosphate + H2O -> Dihydroneopterin + phosphate  (cytoplasm)
   MetaNetX MNXR1716

13. dihydroneopterin aldolase, EC 4.1.2.25
   Dihydroneopterin -> 2-Amino-4-hydroxy-6-hydroxymethyl-7,8-dihydropteridine + glycolaldehyde  (cytoplasm)
   Genes: 32042.3.2454_7.peg
   MetaNetX MNXR1567

14. 2-amino-4-hydroxy-6-hydroxymethyldihydropteridine diphosphokinase, EC 2.7.6.3
   2-Amino-4-hydroxy-6-hydroxymethyl-7,8-dihydropteridine + ATP -> 2-Amino-4-hydroxy-6-hydroxymethyl-7,8-dihydropteridine diphosphate + AMP + H+  (cytoplasm)
   Genes: 32042.3.2455.peg or 32042.3.725.peg
   MetaNetX MNXR55638

15. Formiminotetrahydrofolate Cyclodeaminase (Ec 4.3.1.4), EC 3.2.1.18
   5-Formiminotetrahydrofolate + 2 H+ <-> 5,10-Methenyltetrahydrofolate + Ammonium  (cytoplasm)
   Genes: PSTZOBELL_RS11840
   MetaNetX MNXR82885

16. Methenyltetrahydrofolate Cyclohydrolase, EC 3.5.4.9
   H2O + 5,10-Methenyltetrahydrofolate <-> 10-Formyltetrahydrofolate + H+  (cytoplasm)
   Genes: PSTZOBELL_RS03320 and PSTZOBELL_RS03320
   Rhea 23703; KEGG R01655; MetaNetX MNXR101748

17. formyltetrahydrofolate deformylase, EC 3.5.1.10
   10-Formyltetrahydrofolate + H2O -> Formate + H+ + 5,6,7,8-Tetrahydrofolate  (cytoplasm)
   Genes: PSTZOBELL_RS20745
   MetaNetX MNXR2317

18. Methylenetetrahydrofolate Dehydrogenase (NADP), EC 1.5.1.5
   5,10-Methylenetetrahydrofolate + NADP+ <-> 5,10-Methenyltetrahydrofolate + NADPH  (cytoplasm)
   Genes: PSTZOBELL_RS03320 and PSTZOBELL_RS03320
   Rhea 22815; KEGG R01220; MetaNetX MNXR101749

19. 5-Formethyltetrahydrofolate Cyclo-Ligase, EC 6.3.3.2
   5-formyltetrahydrofolate(2-) + ATP -> ADP + 5,10-Methenyltetrahydrofolate + phosphate  (cytoplasm)
   Genes: PSTZOBELL_RS09910
   Rhea 10491; KEGG R02301; MetaNetX MNXR99668

20. methylenetetrahydrofolate reductase NADPH2, EC 1.5.1.20
   5-Methyltetrahydrofolate + NADP+ <-> 2 H+ + 5,10-Methylenetetrahydrofolate + NADPH  (cytoplasm)
   Genes: PSTZOBELL_RS09220
   MetaNetX MNXR3645

21. GTP 7, 8-8, 9-Dihydrolase, EC 3.5.4.16
   GTP + H2O -> Formamidopyrimidine nucleoside triphosphate  (cytoplasm)
   Genes: PSTZOBELL_RS08615 or PSTZOBELL_RS15815
   MetaNetX MNXR2834

22. Formamidopyrimidine Nucleoside Triphosphate 7, 8-8, 9-Dihydrolase, EC 3.5.4.16
   Formamidopyrimidine nucleoside triphosphate + H2O -> 2,5-Diaminopyrimidine nucleoside triphosphate + Formate + H+  (cytoplasm)
   Genes: PSTZOBELL_RS08615 or PSTZOBELL_RS15815
   MetaNetX MNXR85297

23. GTP 7, 8-8, 9-Dihydrolase, EC 3.5.4.16
   2,5-Diaminopyrimidine nucleoside triphosphate -> 2,5-Diamino-6-(5-triphosphoryl-3,4-trihydroxy-2-oxopentyl)- amino-4-oxopyrimidine  (cytoplasm)
   Genes: PSTZOBELL_RS15815 or PSTZOBELL_RS08615
   MetaNetX MNXR74388

24. 2-Amino-4-Hydroxy-6- (Erythro-1, 2, 3-Trihydroxypropyl) Dihydropteridine Triphosphate 7, 8-8, 9-Dihydrolase, EC 3.5.4.16
   7,8-dihydroneopterin 3-triphosphate(4-) + H2O -> 2,5-Diamino-6-(5-triphosphoryl-3,4-trihydroxy-2-oxopentyl)- amino-4-oxopyrimidine  (cytoplasm)
   Genes: PSTZOBELL_RS15815 or PSTZOBELL_RS08615
   MetaNetX MNXR74304

Subsystem: Folate metabolism